AGORA2 Salmonella enterica subsp enterica serovar Typhi str P stx 12, a genome-scale metabolic model of Salmonella enterica subsp enterica serovar Typhi str P stx 12: subsystems with one or two reactions

Polycyclic aromatic hydrocarbon degradation
- 1-Hydroxy-2-naphthoate + 2 proton + Nicotinamide adenine dinucleotide - reduced + O2 → 1,2-Naphthalenediol + Carbon dioxide + Water + Nicotinamide adenine dinucleotide in the cytosol. Salicylate hydroxylase (EC 1.14.13.1), encoded by WP_000150113.1.
- proton + Nicotinamide adenine dinucleotide - reduced + O2 + Salicylic acid, o-Hydroxybenzoic acid → Catechol + Carbon dioxide + Water + Nicotinamide adenine dinucleotide in the cytosol. salicylate,NADH:oxygen oxidoreductase (1-hydroxylating, decarboxylating) (EC 1.14.13.1), encoded by WP_000150113.1.

Chlorocyclohexane and chlorobenzene degradation
- 2-Chloro-cis,cis-muconate + proton ⇌ Hydrochloric Acid + trans-4-Carboxymethylenebut-2-en-4-olide in the cytosol. 2-chloro-2,5-dihydro-5-oxofuran-2-acetate lyase (decyclizing), encoded by WP_001129710.1.
- 2-Chloro-2,5-dihydro-5-oxofuran-2-acetate ⇌ 3-Chloro-cis,cis-muconate + proton in the cytosol. (2R)-2-chloro-2,5-dihydro-5-oxofuran-2-acetate lyase (ring-opening), encoded by WP_001129710.1.

Toluene degradation
- (Hydroxymethylphenyl)succinyl-CoA + Nicotinamide adenine dinucleotide ⇌ Benzoylsuccinyl-CoA + proton + Nicotinamide adenine dinucleotide - reduced in the cytosol. (3S)-3-Hydroxyacyl-CoA:NAD+ oxidoreductase, encoded by STBHUCCB_RS02420 or STBHUCCB_RS16835.
- 4-Methylmuconolactone ⇌ 3-Methylmuconolactone in the cytosol. 4-Carboxymethyl-4-methylbut-2-en-1,4-olide methylmutase, encoded by WP_000098739.1.

Carbon fixation pathways in prokaryotes
- 3-hydroxypropanoyl-CoA(4-) ⇌ Water + acryloyl-CoA(4-) in the cytosol. 3-Hydroxypropionyl-CoA hydro-lyase, encoded by (STBHUCCB_RS02420 or STBHUCCB_RS16835) or (STBHUCCB_RS05070 or WP_001069124.1).

Glycine, serine and threonine metabolism
- 2-Aminobut-2-enoate + Water ⇌ 2-Oxobutanoate + Ammonium in the cytosol. 2-Aminobut-2-enoate aminohydrolase (spontaneous), encoded by STBHUCCB_RS04725.

Phosphonate and phosphinate metabolism
- (2-Aminoethyl)phosphonate + Pyruvate → L-alanine + Phosphonoacetaldehyde in the cytosol. 2 aminoethylphosphonate pyruvate transaminase (EC 2.6.1.37), encoded by STBHUCCB_RS12375.

Ether lipid metabolism
- Acyl coenzyme A + 1-Alkenylglycerophosphocholine ⇌ Choline plasmalogen + Coenzyme A + proton in the cytosol. Acyl-CoA:1-O-alk-1-enyl-glycero-3-phosphocholine 2-O-acyltransferase, encoded by WP_001213794.1.

Atrazine degradation
- Biuret + Water ⇌ Allophanate + Ammonium in the cytosol. biuret amidohydrolase, encoded by WP_000114992.1 or STBHUCCB_RS20835.
- Biuret + Water + proton ⇌ Carbon dioxide + Ammonium + Urea in the cytosol. Biuret amidohydrolase, encoded by STBHUCCB_RS20835 or WP_000114992.1.

Transport, extracellular
- Benzamide [extracellular space] ⇌ Benzamide [periplasm]. Benzamide diffusion extracellular to periplasm, no gene assigned.

Benzoate degradation
- cis-1,2-dihydroxycyclohexa-3,5-diene-1-carboxylate + Nicotinamide adenine dinucleotide → Catechol + Carbon dioxide + proton + Nicotinamide adenine dinucleotide - reduced in the cytosol. 1,2-dihydrodihydroxybenzoate dehydrogenase (EC 1.3.1.25), encoded by WP_000135726.1.
- 4-Carboxy-2-hydroxymuconate semialdehyde + Water ⇌ 4-Carboxy-2-oxo-4-pentenoate + Formate + proton in the cytosol. 4-Carboxy-2-hydroxymuconate semialdehyde Hydrolase, encoded by STBHUCCB_RS04270.

C5-branched dibasic acid metabolism
- (3S)-Citryl-CoA ⇌ Acetyl-CoA + proton + Oxaloacetate in the cytosol. (3S)-citryl-CoA oxaloacetate-lyase (acetyl-CoA-forming), encoded by STBHUCCB_RS08775 or WP_000478660.1.

Oxidative phosphorylation
- 2 Ferrocytochrome C + Hydrogen peroxide + 2 proton → 2 Ferricytochrome c + 2 Water in the cytosol. Cytochrome c peroxidase (EC 1.11.1.5), encoded by WP_000724476.1.
- Water + Diphosphate → proton + 2 hydrogenphosphate in the cytosol. Inorganic Diphosphatase (EC 3.6.1.1), encoded by (WP_000055079.1 or STBHUCCB_RS22740) or WP_001231952.1.

Biosynthesis of siderophore group nonribosomal peptides
- Water + Isochorismate → 2,3-Dihydro-2,3-dihydroxybenzoate + Pyruvate in the cytosol. isochorismatase (EC 3.3.2.1), encoded by STBHUCCB_RS11590 or WP_001007162.1.
- 2,3-Dihydro-2,3-dihydroxybenzoate + Nicotinamide adenine dinucleotide ⇌ 2,3-Dihydroxybenzoate + proton + Nicotinamide adenine dinucleotide - reduced in the cytosol. 2,3-dihydro-2,3-dihydroxybenzoate dehydrogenase (EC 1.3.1.28), encoded by STBHUCCB_RS11585.

Nicotine degradation
- 2,6-Dihydroxypseudooxynicotine + Water ⇌ 2,6-Dihydroxypyridine + 4-Methylaminobutyrate + proton in the cytosol. 2,6-dihydroxypseudooxynicotine hydrolase, encoded by STBHUCCB_RS04270.
- 2,3-Dimethylmalate ⇌ Propionate + Pyruvate in the cytosol. 2,3-Dimethylmalate pyruvate-lyase, encoded by WP_000640013.1.

tRNA Charging
- L-Glutamyl-tRNA(Glu) + proton + Nicotinamide adenine dinucleotide phosphate - reduced → L-Glutamate 1-semialdehyde + Nicotinamide adenine dinucleotide phosphate + tRNA (Glu) in the cytosol. glutamyl-tRNA reductase (EC 1.2.1.70), encoded by STBHUCCB_RS05635 or WP_000173208.1.
- ATP + L-glutamate + tRNA (Glu) → AMP + L-Glutamyl-tRNA(Glu) + Diphosphate in the cytosol. Glutamyl-tRNA synthetase (EC 6.1.1.17), encoded by STBHUCCB_RS02255.

Inorganic ion metabolism
- Mercury + Nicotinamide adenine dinucleotide phosphate ⇌ proton + Hg2+ + Nicotinamide adenine dinucleotide phosphate - reduced in the cytosol. Hg:NADP+ oxidoreductase, encoded by STBHUCCB_RS04145.

Xylene degradation
- 2-Hydroxy-6-oxo-7-methylocta-2,4-dienoate + Water ⇌ proton + Isobutyrate, 2-Methylpropanoate + 2-Oxopent-4-enoate in the cytosol. 2-Hydroxy-6-oxo-7-methylocta-2,4-dienoate acylhydrolase, encoded by STBHUCCB_RS04270.
- Acetate + proton + 2-Oxopent-4-enoate ⇌ 2-Hydroxy-6-oxo-hept-2,4-dienoate + Water in the cytosol. 2-hydroxymuconic semi-aldehyde (m-xylene), encoded by STBHUCCB_RS04270.

Arachidonic acid metabolism
- 5(S)-HPETE(1-) + 2 Reduced glutathione → 5(S)-HETE + Oxidized glutathione + Water in the cytosol. Glutathione Peroxidase (EC 1.11.1.9), encoded by STBHUCCB_RS06260 or WP_001181565.1.

Histone phosphorylation
- Protein serine ⇌ [Protein]-D-serine in the cytosol. [Protein]-L-serine epimerase, encoded by WP_000201804.1 or STBHUCCB_RS17755.
- ATP + Protein histidine → ADP + proton + Protein N-pros-phosphohistidine in the cytosol. ATP:protein-L-histidine N(pi)-phosphotransferase, encoded by STBHUCCB_RS02680 or WP_000095689.1 or STBHUCCB_RS16040.

Limonene and pinene degradation
- cis-2-Methyl-5-isopropylhexa-2,5-dienal + Water + Nicotinamide adenine dinucleotide ⇌ cis-2-Methyl-5-isopropylhexa-2,5-dienoic acid + 2 proton + Nicotinamide adenine dinucleotide - reduced in the cytosol. cis-2-Methyl-5-isopropylhexa-2,5-dienal dehydrogenase, encoded by WP_001289141.1 or WP_000799940.1 or STBHUCCB_RS20245.
- Water + Nicotinamide adenine dinucleotide + trans-2-Methyl-5-isopropylhexa-2,5-dienal ⇌ 2 proton + Nicotinamide adenine dinucleotide - reduced + trans-2-Methyl-5-isopropylhexa-2,5-dienoic acid in the cytosol. trans-2-Methyl-5-isopropylhexa-2,5-dienal dehydrogenase, encoded by WP_000799940.1 or WP_001289141.1 or STBHUCCB_RS20245.

D-Arginine and D-ornithine metabolism
- Ornithine ⇌ D-ornithinium(1+) in the cytosol. Ornithine racemase, encoded by STBHUCCB_RS16835 or STBHUCCB_RS02420.

Oxalate metabolism
- ATP + Coenzyme A + proton + oxalate(2-) ⇌ AMP + oxalyl-CoA + Diphosphate in the cytosol. Oxalate:CoA ligase (AMP-forming) (EC 6.2.1.8), encoded by STBHUCCB_RS04240.

Cyanoamino acid metabolism
- (Z)-Phenylacetaldehyde oxime ⇌ Benzyl cyanide + Water in the cytosol. (Z)-phenylacetaldehyde-oxime hydro-lyase, encoded by STBHUCCB_RS17855 or WP_000976816.1 or STBHUCCB_RS05505 or STBHUCCB_RS21115.

Aminophosphonate metabolism
- Water + Phosphonoacetaldehyde → Acetaldehyde + hydrogenphosphate in the cytosol. phosphonoacetaldehyde hydrolase (EC 3.11.1.1), encoded by WP_001079741.1 or STBHUCCB_RS12370.

CoA catabolism
- Water + pantetheine → cysteaminium + (R)-Pantothenate in the cytosol. (R)-Pantetheine Amidohydrolase (EC 3.5.1.92), encoded by STBHUCCB_RS06080 or WP_000368452.1.
- N-[(R)-pantothenoyl]-L-cysteinate + ATP ⇌ N-((R)-4-Phosphopantothenoyl)-L-cysteine + ADP + proton in the cytosol. ATP:Pantothenate 4-Phosphotransferase (EC 2.7.1.33), encoded by STBHUCCB_RS17715.

Lipoate metabolism
- ATP + Lipoate ⇌ lipoyl-AMP(1-) + Diphosphate in the cytosol. RE1944 (EC 2.3.1.65), encoded by STBHUCCB_RS23410 or STBHUCCB_RS23415.

Carbon fixation in photosynthetic organisms
- Water + Sedoheptulose 1,7-bisphosphate → hydrogenphosphate + Sedoheptulose 7-phosphate in the cytosol. Sedoheptulose 1,7-bisphosphate 1-phosphohydrolase, encoded by STBHUCCB_RS04035.

Isoquinoline alkaloid biosynthesis
- S-Adenosyl-L-methionine + Phospholipid olefinic fatty acid ⇌ S-Adenosyl-L-homocysteine + proton + Phospholipid methylene fatty acid in the cytosol. S-Adenosyl-L-methionine:unsaturated-phospholipid methyltransferase, encoded by STBHUCCB_RS16895.

Bile acid synthesis
- Nicotinamide adenine dinucleotide + 5beta-cholestane-3alpha,7alpha,26-triol ⇌ proton + Nicotinamide adenine dinucleotide - reduced + 3alpha,7alpha-dihydroxy-5beta-cholestan-26-al in the cytosol. Alcohol Dehydrogenase Bile Acid Biosynthesis, encoded by WP_000787713.1 or STBHUCCB_RS07560 or STBHUCCB_RS08465 or WP_000864933.1.